KBase model GCF_000026125.1: Glycine, serine and threonine metabolism
Organism: Herminiimonas arsenicoxydans
17 reactions and 19 genes.
The model file names no subsystems; reactions are grouped by the subsystem or pathway that their identifiers have in BiGG, VMH, KEGG or MetaCyc, so a group may be only a fragment of its pathway.

1. dihydrolipoylprotein:NAD+ oxidoreductase, EC 1.8.1.4
   NAD + Dihydrolipolprotein <=> NADH + H+ + Lipoylprotein  (cytosol)
   Genes: HEAR_RS15685
   KEGG R03815

2. ATP:L-aspartate 4-phosphotransferase, EC 2.7.2.4
   ATP + L-Aspartate <=> ADP + 4-Phospho-L-aspartate  (cytosol)
   Genes: HEAR_RS05995
   KEGG R00480

3. L-Aspartate-4-semialdehyde:NADP+ oxidoreductase (phosphorylating), EC 1.2.1.11
   NADPH + H+ + 4-Phospho-L-aspartate => NADP + Phosphate + L-Aspartate4-semialdehyde  (cytosol)
   Genes: HEAR_RS05665
   KEGG R02291

4. L-Homoserine:NAD+ oxidoreductase, EC 1.1.1.3
   NAD + L-Homoserine <=> NADH + H+ + L-Aspartate4-semialdehyde  (cytosol)
   Genes: HEAR_RS09990
   KEGG R01773

5. L-Homoserine:NADP+ oxidoreductase, EC 1.1.1.3
   NADP + L-Homoserine <=> NADPH + H+ + L-Aspartate4-semialdehyde  (cytosol)
   Genes: HEAR_RS09990
   KEGG R01775

6. ATP:(R)-glycerate 3-phosphotransferase, EC 2.7.1.31
   ATP + Glycerate <=> ADP + H+ + 3-Phosphoglycerate  (cytosol)
   Genes: HEAR_RS01560
   KEGG R01514

7. 3-Phospho-D-glycerate:NAD+ 2-oxidoreductase, EC 1.1.1.95
   NAD + 3-Phosphoglycerate <=> NADH + H+ + 3-Phosphonooxypyruvate  (cytosol)
   Genes: HEAR_RS16185 and HEAR_RS15620 and HEAR_RS16110
   KEGG R01513

8. 3-Phosphoserine:2-oxoglutarate aminotransferase, EC 2.6.1.52
   2-Oxoglutarate + phosphoserine <=> L-Glutamate + 3-Phosphonooxypyruvate  (cytosol)
   Genes: HEAR_RS11990
   KEGG R04173

9. 5,10-Methylenetetrahydrofolate:glycine hydroxymethyltransferase, EC 2.1.2.1
   H2O + Glycine + 5-10-Methylenetetrahydrofolate <=> L-Serine + Tetrahydrofolate  (cytosol)
   Genes: HEAR_RS11045
   KEGG R00945

10. L-serine hydro-lyase [adding 1-C-(indol-3-yl)glycerol 3-phosphate; L-tryptophan and glyceraldehyde-3-phosphate-forming], EC 4.2.1.20
   L-Serine + Indoleglycerol phosphate => H2O + L-Tryptophan + Glyceraldehyde3-phosphate  (cytosol)
   Genes: HEAR_RS05685 and HEAR_RS05690
   KEGG R02722

11. D-Glycerate:NADP+ 2-oxidoreductase, EC 1.1.1.79, 1.1.1.81
   NADP + Glycerate <=> NADPH + H+ + Hydroxypyruvate  (cytosol)
   Genes: HEAR_RS03700
   KEGG R01392

12. D-Glycerate:NAD+ 2-oxidoreductase, EC 1.1.1.26, 1.1.1.29, 1.1.1.81
   NAD + Glycerate <=> NADH + H+ + Hydroxypyruvate  (cytosol)
   Genes: HEAR_RS03700
   KEGG R01388

13. ATP:L-homoserine O-phosphotransferase, EC 2.7.1.39
   ATP + L-Homoserine <=> ADP + H+ + O-Phospho-L-homoserine  (cytosol)
   Genes: HEAR_RS01245
   KEGG R01771

14. O-phospho-L-homoserine phosphate-lyase (adding water;L-threonine-forming), EC 4.2.3.1, 4.2.99.2
   H2O + O-Phospho-L-homoserine => Phosphate + L-Threonine  (cytosol)
   Genes: HEAR_RS09985
   KEGG R01466

15. L-threonine ammonia-lyase (2-oxobutanoate-forming), EC 4.3.1.19
   L-Threonine => NH3 + 2-Oxobutyrate  (cytosol)
   Genes: HEAR_RS13320
   KEGG R00996

16. O-phospho-L-serine phosphohydrolase, EC 3.1.3.3
   H2O + phosphoserine => Phosphate + L-Serine  (cytosol)
   Genes: HEAR_RS08880 and HEAR_RS12270
   KEGG R00582

17. choline dehydrogenase, EC 1.1.1.1
   NAD + Choline <=> NADH + H+ + Betaine aldehyde  (cytosol)
   Genes: HEAR_RS16010
   KEGG R08557

Genes: HEAR_RS15685, HEAR_RS05995, HEAR_RS01560, HEAR_RS11045, HEAR_RS09990, HEAR_RS05665, HEAR_RS13320, HEAR_RS03700, HEAR_RS01245, HEAR_RS08880, HEAR_RS12270, HEAR_RS09985, HEAR_RS16185, HEAR_RS15620, HEAR_RS16110, HEAR_RS16010, HEAR_RS05685, HEAR_RS05690, HEAR_RS11990